IAI1 (PaulineGHG/aucomana): dipyrromethane cofactor biosynthesis
Organism: an organism or community that the file does not name
3 reactions and 1 gene.

1. hydroxymethylbilane synthase
   a [hydroxymethylbilane synthase] ES2 intermediate + porphobilinogen → a [hydroxymethylbilane synthase] ES3 intermediate + ammonium  (cytosol)
   Genes: ECIAI1_3991

2. hydroxymethylbilane synthase
   a [hydroxymethylbilane synthase] ES3 intermediate + porphobilinogen → a [hydroxymethylbilane synthase] ES4 intermediate + ammonium  (cytosol)
   Genes: ECIAI1_3991

3. hydroxymethylbilane synthase
   a [hydroxymethylbilane synthase] ES4 intermediate + H2O → preuroporphyrinogen + a holo-[hydroxymethylbilane synthase]  (cytosol)
   Genes: ECIAI1_3991